temp_beforeGIMME (diCenzo-Lab/011_2023_Soybean_FBA): Reactions with no subsystem (part 16 of 17)
Organism: an organism or community that the file does not name
2411 reactions and 8792 genes.

2125. Nodule_R_RXN0-2382_p
   Nodule_INDOLE + Nodule_MNXM53 -> Nodule_MNXM2 + Nodule_MNXM94  (compartment p)
   Genes: Nodule_GN7V-56753 or Nodule_GN7V-56577 or Nodule_GN7V-63395 or Nodule_GN7V-49636 or Nodule_GN7V-59000 or Nodule_GN7V-53307 or Nodule_GN7V-43081 or Nodule_GN7V-50066

2126. Nodule_R_RXN0-884-NADP_p
   Nodule_CPD-4211 + Nodule_MNXM2 + Nodule_NADP -> Nodule_HYDROXY-METHYL-BUTENYL-DIP + Nodule_MNXM1 + Nodule_NADPH  (compartment p)
   Genes: Nodule_GN7V-51486 or Nodule_GN7V-58447

2127. Nodule_R_RXN0-884-NAD_p
   Nodule_CPD-4211 + Nodule_MNXM2 + Nodule_NAD -> Nodule_HYDROXY-METHYL-BUTENYL-DIP + Nodule_MNXM1 + Nodule_NADH  (compartment p)
   Genes: Nodule_GN7V-51486 or Nodule_GN7V-58447

2128. Nodule_R_RXN1F-20_p
   Nodule_ATP + Nodule_MNXM2 + Nodule_Mg+2 + Nodule_PROTOPORPHYRIN_IX -> Nodule_ADP + 3 Nodule_MNXM1 + Nodule_MNXM9 + Nodule_Mg-PROTOPORPHYRIN  (compartment p)
   Genes: Nodule_GN7V-42998 or Nodule_GN7V-47184 or Nodule_GN7V-47678 or Nodule_GN7V-50214 or Nodule_GN7V-51355 or Nodule_GN7V-53438 or Nodule_GN7V-56962 or Nodule_GN7V-58834 or Nodule_GN7V-59948 or Nodule_GN7V-63381 or Nodule_GN7V-64120

2129. Nodule_R_RXN-Mg-PROTOPORPHYRIN-METHYLESTER-SYN_p
   Nodule_Mg-PROTOPORPHYRIN + Nodule_S-ADENOSYLMETHIONINE -> Nodule_ADENOSYL-HOMO-CYS + Nodule_Mg-PROTOPORPHYRIN-MONOMETHYL-ESTER  (compartment p)
   Genes: Nodule_GN7V-66228 or Nodule_GN7V-61878 or Nodule_GN7V-63594

2130. Nodule_R_THRESYN-RXN_p
   Nodule_MNXM2 + Nodule_O-PHOSPHO-L-HOMOSERINE -> Nodule_MNXM9 + Nodule_THR  (compartment p)
   Genes: Nodule_GN7V-43320 or Nodule_GN7V-56345 or Nodule_GN7V-61626

2131. Nodule_R_THREDEHYD-RXN_p
   Nodule_THR -> Nodule_2-OXOBUTANOATE + Nodule_MNXM15  (compartment p)
   Genes: Nodule_GN7V-48749 or Nodule_GN7V-54243

2132. Nodule_R_SERINE-O-ACETTRAN-RXN_p
   Nodule_ACETYL-COA + Nodule_MNXM53 -> Nodule_ACETYLSERINE + Nodule_CO-A  (compartment p)
   Genes: Nodule_GN7V-44308 or Nodule_GN7V-44907 or Nodule_GN7V-51161 or Nodule_GN7V-52357 or Nodule_GN7V-53129 or Nodule_GN7V-54891 or Nodule_GN7V-55149 or Nodule_GN7V-57443 or Nodule_GN7V-62125 or Nodule_GN7V-63283 or Nodule_GN7V-63617 or Nodule_GN7V-63880

2133. Nodule_R_TYRAMINOTRANS-RXN_p
   Nodule_2-KETOGLUTARATE + Nodule_MNXM76 -> Nodule_MNXM89557 + Nodule_P-HYDROXY-PHENYLPYRUVATE  (compartment p)
   Genes: Nodule_GN7V-42854 or Nodule_GN7V-64082 or Nodule_GN7V-42853 or Nodule_GN7V-50050

2134. Nodule_R_CHORISMATEMUT-RXN_p
   Nodule_CHORISMATE -> Nodule_PREPHENATE  (compartment p)
   Genes: Nodule_GN7V-45275 or Nodule_GN7V-45615 or Nodule_GN7V-46501 or Nodule_GN7V-48809 or Nodule_GN7V-52517 or Nodule_GN7V-54594 or Nodule_GN7V-55406 or Nodule_GN7V-58256 or Nodule_GN7V-63093 or Nodule_GN7V-64424

2135. Nodule_R_PRTRANS-RXN_p
   Nodule_N-5-PHOSPHORIBOSYL-ANTHRANILATE + Nodule_PPI -> Nodule_ANTHRANILATE + Nodule_PRPP  (compartment p)
   Genes: Nodule_GN7V-65809 or Nodule_GN7V-50541

2136. Nodule_R_ADENYLYLSULFKIN-RXN_p
   Nodule_APS + Nodule_ATP -> Nodule_ADP + Nodule_MNXM1 + Nodule_PAPS  (compartment p)
   Genes: Nodule_GN7V-42780 or Nodule_GN7V-42841 or Nodule_GN7V-44227 or Nodule_GN7V-46165 or Nodule_GN7V-46214 or Nodule_GN7V-51418

2137. Nodule_R_PROTOPORGENOXI-RXN_p
   3 Nodule_MNXM4 + Nodule_PROTOPORPHYRINOGEN -> 3 Nodule_MNXM22 + Nodule_PROTOPORPHYRIN_IX  (compartment p)
   Genes: Nodule_GN7V-66107 or Nodule_GN7V-43672 or Nodule_GN7V-55416 or Nodule_GN7V-57197

2138. Nodule_R_MALATE-DEH-RXN_p
   Nodule_MNXM98 + Nodule_NAD -> Nodule_MNXM1 + Nodule_NADH + Nodule_OXALACETIC_ACID  (compartment p)
   Genes: Nodule_GN7V-64411 or Nodule_GN7V-63744 or Nodule_GN7V-62670 or Nodule_GN7V-61234 or Nodule_GN7V-60222 or Nodule_GN7V-58493 or Nodule_GN7V-55246 or Nodule_GN7V-52413 or Nodule_GN7V-51674 or Nodule_GN7V-43584 or Nodule_GN7V-43515 or Nodule_GN7V-41749 or Nodule_GN7V-41749 or Nodule_GN7V-43515 or Nodule_GN7V-43584 or Nodule_GN7V-51674 or Nodule_GN7V-52413 or Nodule_GN7V-55246 or Nodule_GN7V-58493 or Nodule_GN7V-60222 or Nodule_GN7V-61234 or Nodule_GN7V-62670 or Nodule_GN7V-63744 or Nodule_GN7V-64411

2139. Nodule_R_NAD-KIN-RXN_p
   Nodule_ATP + Nodule_NAD -> Nodule_ADP + Nodule_MNXM1 + Nodule_NADP  (compartment p)
   Genes: Nodule_GN7V-44190 or Nodule_GN7V-59823 or Nodule_GN7V-41945 or Nodule_GN7V-46433 or Nodule_GN7V-53536 or Nodule_GN7V-57939 or Nodule_GN7V-58721 or Nodule_GN7V-61303

2140. Nodule_R_ACETOOHBUTREDUCTOISOM-RXN_p
   Nodule_1-KETO-2-METHYLVALERATE + Nodule_NADP -> Nodule_2-ACETO-2-HYDROXY-BUTYRATE + Nodule_MNXM1 + Nodule_NADPH  (compartment p)

2141. Nodule_R_DXPREDISOM-RXN_p
   Nodule_2-C-METHYL-D-ERYTHRITOL-4-PHOSPHATE + Nodule_NADP -> Nodule_DEOXYXYLULOSE-5P + Nodule_MNXM1 + Nodule_NADPH  (compartment p)
   Genes: Nodule_GN7V-44070 or Nodule_GN7V-52983 or Nodule_GN7V-42877 or Nodule_GN7V-56658 or Nodule_GN7V-62735

2142. Nodule_R_GLUTATHIONE-REDUCT-NADPH-RXN_p
   2 Nodule_MNXM57 + Nodule_NADP -> Nodule_MNXM1 + Nodule_NADPH + Nodule_OXIDIZED-GLUTATHIONE  (compartment p)
   Genes: Nodule_GN7V-65802 or Nodule_GN7V-67290 or Nodule_GN7V-43768 or Nodule_GN7V-49552 or Nodule_GN7V-51135 or Nodule_GN7V-58185 or Nodule_GN7V-60196

2143. Nodule_R_MALATE-DEHYDROGENASE-NADP+-RXN_p
   Nodule_MNXM98 + Nodule_NADP -> Nodule_MNXM1 + Nodule_NADPH + Nodule_OXALACETIC_ACID  (compartment p)
   Genes: Nodule_GN7V-50194 or Nodule_GN7V-55474

2144. Nodule_R_MALIC-NADP-RXN_p
   Nodule_MNXM98 + Nodule_NADP -> Nodule_MNXM13 + Nodule_MNXM23 + Nodule_NADPH  (compartment p)
   Genes: Nodule_GN7V-66052 or Nodule_GN7V-42245 or Nodule_GN7V-44256 or Nodule_GN7V-51054 or Nodule_GN7V-52713 or Nodule_GN7V-53121 or Nodule_GN7V-54579 or Nodule_GN7V-54855 or Nodule_GN7V-56733 or Nodule_GN7V-57208 or Nodule_GN7V-57420 or Nodule_GN7V-58296 or Nodule_GN7V-62030 or Nodule_GN7V-63610

2145. Nodule_R_PYRROLINECARBREDUCT-RXN-NADP_p
   Nodule_MNXM114 + Nodule_NADP -> Nodule_L-DELTA1-PYRROLINE_5-CARBOXYLATE + 2 Nodule_MNXM1 + Nodule_NADPH  (compartment p)
   Genes: Nodule_GN7V-47126 or Nodule_GN7V-56268

2146. Nodule_R_RXN-5682_p
   Nodule_CPD-659 + Nodule_NADP -> Nodule_MNXM13 + Nodule_MNXM76 + Nodule_NADPH  (compartment p)
   Genes: Nodule_GN7V-41946 or Nodule_GN7V-42156 or Nodule_GN7V-45388 or Nodule_GN7V-45390 or Nodule_GN7V-46738 or Nodule_GN7V-54515 or Nodule_GN7V-55832 or Nodule_GN7V-56715

2147. Nodule_R_RXN-7678-NADP_p
   Nodule_CPD-7016 + Nodule_NADP -> Nodule_CHLOROPHYLL-B + Nodule_NADPH  (compartment p)
   Genes: Nodule_GN7V-45673 or Nodule_GN7V-60497 or Nodule_GN7V-62505

2148. Nodule_R_RXN-9518_p
   Nodule_NADP + Nodule_R-3-hydroxyhexanoyl-ACPs -> Nodule_3-oxo-hexanoyl-ACPs + Nodule_MNXM1 + Nodule_NADPH  (compartment p)

2149. Nodule_R_RXN-9524_p
   Nodule_3-Hydroxy-octanoyl-ACPs + Nodule_NADP -> Nodule_3-Oxo-octanoyl-ACPs + Nodule_MNXM1 + Nodule_NADPH  (compartment p)

2150. Nodule_R_RXN-9532_p
   Nodule_NADP + Nodule_R-3-hydroxydodecanoyl-ACPs -> Nodule_3-oxo-dodecanoyl-ACPs + Nodule_MNXM1 + Nodule_NADPH  (compartment p)

2151. Nodule_R_RXN-9536_p
   Nodule_NADP + Nodule_R-3-hydroxymyristoyl-ACPs -> Nodule_3-oxo-myristoyl-ACPs + Nodule_MNXM1 + Nodule_NADPH  (compartment p)

2152. Nodule_R_RXN-9540_p
   Nodule_NADP + Nodule_R-3-Hydroxypalmitoyl-ACPs -> Nodule_3-oxo-palmitoyl-ACPs + Nodule_MNXM1 + Nodule_NADPH  (compartment p)

2153. Nodule_R_RXN1F-10_p
   Nodule_CHLOROPHYLLIDE-A + Nodule_NADP -> Nodule_MNXM1 + Nodule_MONO-VINYL-PROTOCHLOROPHYLLIDE-A + Nodule_NADPH  (compartment p)
   Genes: Nodule_GN7V-61955 or Nodule_GN7V-63065 or Nodule_GN7V-46454

2154. Nodule_R_RXN1F-72_p
   Nodule_MONO-VINYL-PROTOCHLOROPHYLLIDE-A + Nodule_NADP -> Nodule_DIVINYL-PROTOCHLOROPHYLLIDE-A + Nodule_MNXM1 + Nodule_NADPH  (compartment p)

2155. Nodule_R_SHIKIMATE-5-DEHYDROGENASE-RXN_p
   Nodule_MNXM602 + Nodule_NADP -> Nodule_3-DEHYDRO-SHIKIMATE + Nodule_MNXM1 + Nodule_NADPH  (compartment p)
   Genes: Nodule_GN7V-58930 or Nodule_GN7V-59393 or Nodule_GN7V-52609 or Nodule_GN7V-63374 or Nodule_GN7V-64219

2156. Nodule_R_PGLYCDEHYDROG-RXN_p
   Nodule_MNXM126 + Nodule_NAD -> Nodule_3-P-HYDROXYPYRUVATE + Nodule_MNXM1 + Nodule_NADH  (compartment p)
   Genes: Nodule_GN7V-44543 or Nodule_GN7V-48681 or Nodule_GN7V-56612 or Nodule_GN7V-60466 or Nodule_GN7V-63161

2157. Nodule_R_PYRROLINECARBREDUCT-RXN-NAD_p
   Nodule_MNXM114 + Nodule_NAD -> Nodule_L-DELTA1-PYRROLINE_5-CARBOXYLATE + 2 Nodule_MNXM1 + Nodule_NADH  (compartment p)
   Genes: Nodule_GN7V-47126 or Nodule_GN7V-56268

2158. Nodule_R_RXN-7678-NAD_p
   Nodule_CPD-7016 + Nodule_NAD -> Nodule_CHLOROPHYLL-B + Nodule_NADH  (compartment p)
   Genes: Nodule_GN7V-45673 or Nodule_GN7V-60497 or Nodule_GN7V-62505

2159. Nodule_R_RXN-9657_p
   Nodule_Butanoyl-ACPs + Nodule_NAD -> Nodule_Crotonyl-ACPs + Nodule_MNXM1 + Nodule_NADH  (compartment p)
   Genes: Nodule_GN7V-46389 or Nodule_GN7V-45053 or Nodule_GN7V-40755 or Nodule_GN7V-51787

2160. Nodule_R_RXN-9658_p
   Nodule_Hexanoyl-ACPs + Nodule_NAD -> Nodule_Hex-2-enoyl-ACPs + Nodule_MNXM1 + Nodule_NADH  (compartment p)
   Genes: Nodule_GN7V-46389 or Nodule_GN7V-45053 or Nodule_GN7V-40755 or Nodule_GN7V-51787

2161. Nodule_R_RXN-9659_p
   Nodule_NAD + Nodule_Octanoyl-ACPs -> Nodule_2-Octenoyl-ACPs + Nodule_MNXM1 + Nodule_NADH  (compartment p)
   Genes: Nodule_GN7V-46389 or Nodule_GN7V-45053 or Nodule_GN7V-40755 or Nodule_GN7V-51787

2162. Nodule_R_RXN-9660_p
   Nodule_Decanoyl-ACPs + Nodule_NAD -> Nodule_MNXM1 + Nodule_NADH + Nodule_Trans-D2-decenoyl-ACPs  (compartment p)
   Genes: Nodule_GN7V-46389 or Nodule_GN7V-45053 or Nodule_GN7V-40755 or Nodule_GN7V-51787

2163. Nodule_R_RXN-9661_p
   Nodule_Dodecanoyl-ACPs + Nodule_NAD -> Nodule_Dodec-2-enoyl-ACPs + Nodule_MNXM1 + Nodule_NADH  (compartment p)
   Genes: Nodule_GN7V-46389 or Nodule_GN7V-45053 or Nodule_GN7V-40755 or Nodule_GN7V-51787

2164. Nodule_R_RXN-9662_p
   Nodule_Myristoyl-ACPs + Nodule_NAD -> Nodule_MNXM1 + Nodule_NADH + Nodule_Tetradec-2-enoyl-ACPs  (compartment p)
   Genes: Nodule_GN7V-46389 or Nodule_GN7V-45053 or Nodule_GN7V-40755 or Nodule_GN7V-51787

2165. Nodule_R_RXN-9663_p
   Nodule_NAD + Nodule_Palmitoyl-ACPs -> Nodule_2-Hexadecenoyl-ACPs + Nodule_MNXM1 + Nodule_NADH  (compartment p)
   Genes: Nodule_GN7V-46389 or Nodule_GN7V-45053 or Nodule_GN7V-40755 or Nodule_GN7V-51787

2166. Nodule_R_RXN-9634_p
   Nodule_R-3-hydroxystearoyl-ACPs -> Nodule_MNXM2 + Nodule_Octadec-2-enoyl-ACPs  (compartment p)

2167. Nodule_R_GLYRIBONUCSYN-RXN_p
   Nodule_5-P-BETA-D-RIBOSYL-AMINE + Nodule_ATP + Nodule_MNXM29 -> Nodule_5-PHOSPHO-RIBOSYL-GLYCINEAMIDE + Nodule_ADP + Nodule_MNXM1 + Nodule_MNXM9  (compartment p)
   Genes: Nodule_GN7V-62561

2168. Nodule_R_GART-RXN_p
   Nodule_10-FORMYL-THF + Nodule_5-PHOSPHO-RIBOSYL-GLYCINEAMIDE -> Nodule_5-P-RIBOSYL-N-FORMYLGLYCINEAMIDE + Nodule_MNXM1 + Nodule_THF  (compartment p)
   Genes: Nodule_GN7V-41026 or Nodule_GN7V-60562

2169. Nodule_R_IMIDPHOSDEHYD-RXN_p
   Nodule_D-ERYTHRO-IMIDAZOLE-GLYCEROL-P -> Nodule_IMIDAZOLE-ACETOL-P + Nodule_MNXM2  (compartment p)
   Genes: Nodule_GN7V-43656 or Nodule_GN7V-46424 or Nodule_GN7V-59941

2170. Nodule_R_Plastoquinol_Oxidase_p
   Nodule_MNXM4 + 2 Nodule_PLASTOQUINOL-1 -> 2 Nodule_MNXM2 + 2 Nodule_PLASTOQUINONE  (compartment p)

2171. Nodule_R_PHOSPHORIBULOKINASE-RXN_p
   Nodule_ATP + Nodule_RIBULOSE-5P -> Nodule_ADP + Nodule_D-RIBULOSE-15-P2 + Nodule_MNXM1  (compartment p)
   Genes: Nodule_GN7V-45042 or Nodule_GN7V-46588

2172. Nodule_R_RIBULP3EPIM-RXN_p
   Nodule_RIBULOSE-5P -> Nodule_XYLULOSE-5-PHOSPHATE  (compartment p)
   Genes: Nodule_GN7V-41309 or Nodule_GN7V-41776 or Nodule_GN7V-44965 or Nodule_GN7V-61836

2173. Nodule_R_2TRANSKETO-RXN_p
   Nodule_ERYTHROSE-4P + Nodule_XYLULOSE-5-PHOSPHATE -> Nodule_FRUCTOSE-6P + Nodule_GAP  (compartment p)

2174. Nodule_R_TRANSALDOL-RXN_p
   Nodule_D-SEDOHEPTULOSE-7-P + Nodule_GAP -> Nodule_ERYTHROSE-4P + Nodule_FRUCTOSE-6P  (compartment p)
   Genes: Nodule_GN7V-52131 or Nodule_GN7V-41794 or Nodule_GN7V-66137 or Nodule_GN7V-43275 or Nodule_GN7V-44281 or Nodule_GN7V-47685 or Nodule_GN7V-48576 or Nodule_GN7V-49673 or Nodule_GN7V-53793 or Nodule_GN7V-58562 or Nodule_GN7V-59280 or Nodule_GN7V-60743 or Nodule_GN7V-63550 or Nodule_GN7V-64056

2175. Nodule_R_TRIOSEPISOMERIZATION-RXN_p
   Nodule_GAP -> Nodule_DIHYDROXY-ACETONE-PHOSPHATE  (compartment p)
   Genes: Nodule_GN7V-41195 or Nodule_GN7V-43566 or Nodule_GN7V-43698 or Nodule_GN7V-44268 or Nodule_GN7V-44948 or Nodule_GN7V-49009

2176. Nodule_R_HOMOCYSMETB12-RXN_p
   Nodule_5-METHYL-THF + Nodule_HOMO-CYS -> Nodule_MNXM61 + Nodule_THF  (compartment p)

2177. Nodule_R_RXN-3523_p
   2 Nodule_CPD-318 -> Nodule_ASCORBATE + Nodule_L-DEHYDRO-ASCORBATE + Nodule_MNXM1  (compartment p)

2178. Nodule_R_HOMOSERKIN-RXN_p
   Nodule_ATP + Nodule_HOMO-SER -> Nodule_ADP + Nodule_MNXM1 + Nodule_O-PHOSPHO-L-HOMOSERINE  (compartment p)
   Genes: Nodule_GN7V-66533 or Nodule_GN7V-62296

2179. Nodule_R_RIB5PISOM-RXN_p
   Nodule_RIBOSE-5P -> Nodule_RIBULOSE-5P  (compartment p)
   Genes: Nodule_GN7V-65029 or Nodule_GN7V-65221 or Nodule_GN7V-65586 or Nodule_GN7V-44832 or Nodule_GN7V-49691 or Nodule_GN7V-49897 or Nodule_GN7V-51962 or Nodule_GN7V-57111

2180. Nodule_R_ACETYL-COA-CARBOXYLTRANSFER-RXN_p
   Nodule_ACETYL-COA + Nodule_ATP + Nodule_MNXM60 -> Nodule_ADP + Nodule_MALONYL-COA + Nodule_MNXM1 + Nodule_MNXM9  (compartment p)
   Genes: Nodule_GN7V-45360 or Nodule_GN7V-61331 or Nodule_GN7V-48703 or Nodule_GN7V-53174 or Nodule_GN7V-42384 or Nodule_GN7V-64177 or Nodule_GN7V-63156 or Nodule_GN7V-44892 or Nodule_GN7V-62788 or Nodule_GN7V-42756 or Nodule_GN7V-54808 or Nodule_GN7V-41209 or Nodule_GN7V-58839 or Nodule_GN7V-46696 or Nodule_GN7V-64824 or Nodule_GN7V-65108 or Nodule_GN7V-66203 or Nodule_GN7V-66686 or Nodule_GN7V-66858 or Nodule_GN7V-66982

2181. Nodule_R_ASPARTATEKIN-RXN_p
   Nodule_ATP + Nodule_MNXM42 -> Nodule_ADP + Nodule_L-BETA-ASPARTYL-P  (compartment p)
   Genes: Nodule_GN7V-42560 or Nodule_GN7V-43545 or Nodule_GN7V-44712 or Nodule_GN7V-49052 or Nodule_GN7V-54425 or Nodule_GN7V-60591 or Nodule_GN7V-64126

2182. Nodule_R_CDPKIN-RXN_p
   Nodule_ATP + Nodule_CDP -> Nodule_ADP + Nodule_CTP  (compartment p)
   Genes: Nodule_GN7V-52215 or Nodule_GN7V-45814 or Nodule_GN7V-63860 or Nodule_GN7V-56959

2183. Nodule_R_GDPKIN-RXN_p
   Nodule_ATP + Nodule_GDP -> Nodule_ADP + Nodule_GTP  (compartment p)
   Genes: Nodule_GN7V-52215 or Nodule_GN7V-56959

2184. Nodule_R_ADENYLOSUCCINATE-SYNTHASE-RXN_p
   Nodule_GTP + Nodule_IMP + Nodule_MNXM42 -> Nodule_ADENYLOSUCC + Nodule_GDP + 2 Nodule_MNXM1 + Nodule_MNXM9  (compartment p)
   Genes: Nodule_GN7V-53115 or Nodule_GN7V-56821 or Nodule_GN7V-63355

2185. Nodule_R_AMPSYN-RXN_p
   Nodule_ADENYLOSUCC -> Nodule_AMP + Nodule_MNXM93  (compartment p)
   Genes: Nodule_GN7V-46458 or Nodule_GN7V-54955 or Nodule_GN7V-64295

2186. Nodule_R_GLY3KIN-RXN_p
   Nodule_ATP + Nodule_GLYCERATE -> Nodule_ADP + Nodule_MNXM126 + Nodule_MNXM1  (compartment p)
   Genes: Nodule_GN7V-41514 or Nodule_GN7V-45904

2187. Nodule_R_PHOSGLYPHOS-RXN_p
   Nodule_ATP + Nodule_MNXM126 -> Nodule_ADP + Nodule_DPG  (compartment p)
   Genes: Nodule_GN7V-41144 or Nodule_GN7V-48188 or Nodule_GN7V-48876 or Nodule_GN7V-51855 or Nodule_GN7V-54103 or Nodule_GN7V-62886

2188. Nodule_R_SAICARSYN-RXN_p
   Nodule_ATP + Nodule_MNXM42 + Nodule_PHOSPHORIBOSYL-CARBOXY-AMINOIMIDAZOLE -> Nodule_ADP + Nodule_MNXM1 + Nodule_MNXM9 + Nodule_P-RIBOSYL-4-SUCCCARB-AMINOIMIDAZOLE  (compartment p)
   Genes: Nodule_GN7V-43873 or Nodule_GN7V-64051

2189. Nodule_R_AICARSYN-RXN_p
   Nodule_P-RIBOSYL-4-SUCCCARB-AMINOIMIDAZOLE -> Nodule_AICAR + Nodule_MNXM93  (compartment p)
   Genes: Nodule_GN7V-46458 or Nodule_GN7V-54955 or Nodule_GN7V-64295

2190. Nodule_R_SHIKIMATE-KINASE-RXN_p
   Nodule_ATP + Nodule_MNXM602 -> Nodule_ADP + Nodule_MNXM1 + Nodule_SHIKIMATE-5P  (compartment p)
   Genes: Nodule_GN7V-65606 or Nodule_GN7V-45203 or Nodule_GN7V-45384 or Nodule_GN7V-49437 or Nodule_GN7V-60907 or Nodule_GN7V-64216

2191. Nodule_R_3-HYDROXBUTYRYL-COA-DEHYDRATASE-RXN_x
   Nodule_CPD-650 -> Nodule_CROTONYL-COA + Nodule_MNXM2  (compartment x)
   Genes: Nodule_GN7V-51052 or Nodule_GN7V-50298 or Nodule_GN7V-63183 or Nodule_GN7V-53868 or Nodule_GN7V-60682 or Nodule_GN7V-66931

2192. Nodule_R_3.5.2.17-RXN_x
   Nodule_5-HYDROXYISOURATE + Nodule_MNXM2 -> Nodule_CPD-5821 + Nodule_MNXM1  (compartment x)
   Genes: Nodule_GN7V-57362 or Nodule_GN7V-50726 or Nodule_GN7V-51170 or Nodule_GN7V-52127 or Nodule_GN7V-55675 or Nodule_GN7V-61315 or Nodule_G-10283

2193. Nodule_R_RXN-6201_x
   Nodule_CPD-5821 + Nodule_MNXM1 -> Nodule_MNXM13 + Nodule_S-ALLANTOIN  (compartment x)
   Genes: Nodule_GN7V-51170 or Nodule_GN7V-52127

2194. Nodule_R_GLUTACONYL-COA-DECARBOXYLASE-RXN_x
   Nodule_GLUTACONYL-COA + Nodule_MNXM1 -> Nodule_CROTONYL-COA + Nodule_MNXM13  (compartment x)

2195. Nodule_R_L-ASCORBATE-PEROXIDASE-RXN_x
   Nodule_ASCORBATE + Nodule_MNXM1 + Nodule_MNXM22 -> Nodule_L-DEHYDRO-ASCORBATE + 2 Nodule_MNXM2  (compartment x)
   Genes: Nodule_GN7V-59729 or Nodule_GN7V-41364

2196. Nodule_R_1.8.5.1-RXN_x
   Nodule_L-DEHYDRO-ASCORBATE + 2 Nodule_MNXM57 -> Nodule_ASCORBATE + Nodule_MNXM1 + Nodule_OXIDIZED-GLUTATHIONE  (compartment x)
   Genes: Nodule_GN7V-48942 or Nodule_GN7V-52337 or Nodule_GN7V-63623 or Nodule_GN7V-64803 or Nodule_GN7V-65178 or Nodule_GN7V-65483 or Nodule_GN7V-65850 or Nodule_GN7V-65899 or Nodule_GN7V-66048 or Nodule_GN7V-66098 or Nodule_GN7V-66117 or Nodule_GN7V-66372 or Nodule_GN7V-66404 or Nodule_GN7V-66953 or Nodule_GN7V-67173 or Nodule_GN7V-63573

2197. Nodule_R_RXN-3521_x
   2 Nodule_ASCORBATE + 2 Nodule_MNXM1 + Nodule_MNXM22 -> 2 Nodule_CPD-318 + 2 Nodule_MNXM2  (compartment x)
   Genes: Nodule_GN7V-64993 or Nodule_GN7V-66229 or Nodule_GN7V-66646 or Nodule_GN7V-66899 or Nodule_GN7V-67004 or Nodule_GN7V-41364 or Nodule_GN7V-41889 or Nodule_GN7V-44035 or Nodule_GN7V-46867 or Nodule_GN7V-51371 or Nodule_GN7V-51428 or Nodule_GN7V-51969 or Nodule_GN7V-53242 or Nodule_GN7V-56637 or Nodule_GN7V-57833 or Nodule_GN7V-59729 or Nodule_GN7V-61834 or Nodule_GN7V-63811

2198. Nodule_R_1.6.5.4-RXN_x
   2 Nodule_CPD-318 + Nodule_NADH -> 2 Nodule_ASCORBATE + Nodule_MNXM1 + Nodule_NAD  (compartment x)
   Genes: Nodule_GN7V-60314 or Nodule_GN7V-64846 or Nodule_GN7V-64895 or Nodule_GN7V-65057 or Nodule_GN7V-65194 or Nodule_GN7V-65319 or Nodule_GN7V-65856 or Nodule_GN7V-65860 or Nodule_GN7V-65893 or Nodule_GN7V-65897 or Nodule_GN7V-65905 or Nodule_GN7V-66298 or Nodule_GN7V-66336 or Nodule_GN7V-66537 or Nodule_GN7V-66601 or Nodule_GN7V-66607 or Nodule_GN7V-66681 or Nodule_GN7V-66869 or Nodule_GN7V-67176 or Nodule_GN7V-41157 or Nodule_GN7V-41163 or Nodule_GN7V-41796 or Nodule_GN7V-42686 or Nodule_GN7V-43472 or Nodule_GN7V-44372 or Nodule_GN7V-44451 or Nodule_GN7V-44600 or Nodule_GN7V-44811 or Nodule_GN7V-45317 or Nodule_GN7V-48628 or Nodule_GN7V-50328 or Nodule_GN7V-50384 or Nodule_GN7V-50498 or Nodule_GN7V-50703 or Nodule_GN7V-52090 or Nodule_GN7V-52981 or Nodule_GN7V-53167 or Nodule_GN7V-53825 or Nodule_GN7V-56514 or Nodule_GN7V-57980 or Nodule_GN7V-58018 or Nodule_GN7V-58058 or Nodule_GN7V-58964 or Nodule_GN7V-60324 or Nodule_GN7V-60710 or Nodule_GN7V-60916 or Nodule_GN7V-61695 or Nodule_GN7V-62914 or Nodule_GN7V-63637

2199. Nodule_R_Arachidoyl-CoA_oxi_x
   Nodule_ARACHIDOYL-COA + Nodule_CO-A + Nodule_FAD + Nodule_MNXM2 + Nodule_NAD -> Nodule_ACETYL-COA + Nodule_FADH2 + Nodule_NADH + Nodule_STEAROYL-COA  (compartment x)

2200. Nodule_R_ACETYL-COA-ACETYLTRANSFER-RXN_x
   2 Nodule_ACETYL-COA -> Nodule_ACETOACETYL-COA + Nodule_CO-A  (compartment x)
   Genes: Nodule_GN7V-51440 or Nodule_GN7V-48250 or Nodule_GN7V-47291 or Nodule_GN7V-40728

2201. Nodule_R_ACETATE--COA-LIGASE-RXN_x
   Nodule_ACET + Nodule_ATP + Nodule_CO-A -> Nodule_ACETYL-COA + Nodule_AMP + Nodule_PPI  (compartment x)
   Genes: Nodule_GN7V-64443 or Nodule_GN7V-64134 or Nodule_GN7V-62579 or Nodule_GN7V-55356 or Nodule_GN7V-54760 or Nodule_GN7V-64601 or Nodule_GN7V-66135 or Nodule_GN7V-66698 or Nodule_GN7V-45324 or Nodule_GN7V-45906 or Nodule_GN7V-48352 or Nodule_GN7V-52612 or Nodule_GN7V-53208 or Nodule_GN7V-61052

2202. Nodule_R_CITSYN-RXN_x
   Nodule_ACETYL-COA + Nodule_MNXM2 + Nodule_OXALACETIC_ACID -> Nodule_CO-A + Nodule_MNXM131 + Nodule_MNXM1  (compartment x)
   Genes: Nodule_GN7V-42225 or Nodule_GN7V-43588 or Nodule_GN7V-44230 or Nodule_GN7V-52388 or Nodule_GN7V-58812 or Nodule_GN7V-61844

2203. Nodule_R_Alpha-Linolenate_ACT_x
   Nodule_ATP + Nodule_CO-A + Nodule_LINOLENIC_ACID -> Nodule_AMP + Nodule_LINOLENOYL-COA + Nodule_PPI  (compartment x)

2204. Nodule_R_Linolenoyl-CoA_oxi_x
   8 Nodule_CO-A + 5 Nodule_FAD + Nodule_LINOLENOYL-COA + 8 Nodule_MNXM2 + 8 Nodule_NAD -> 9 Nodule_ACETYL-COA + 5 Nodule_FADH2 + 3 Nodule_MNXM1 + 8 Nodule_NADH  (compartment x)

2205. Nodule_R_MALSYN-RXN_x
   Nodule_ACETYL-COA + Nodule_GLYOX + Nodule_MNXM2 -> Nodule_CO-A + Nodule_MNXM1 + Nodule_MNXM98  (compartment x)
   Genes: Nodule_GN7V-46910 or Nodule_GN7V-47551 or Nodule_GN7V-62364

2206. Nodule_R_Arachidate_ACT_x
   Nodule_ARACHIDIC_ACID + Nodule_ATP + Nodule_CO-A -> Nodule_AMP + Nodule_ARACHIDOYL-COA + Nodule_PPI  (compartment x)

2207. Nodule_R_INORGPYROPHOSPHAT-RXN_x
   Nodule_MNXM2 + Nodule_PPI -> Nodule_MNXM1 + 2 Nodule_MNXM9  (compartment x)
   Genes: Nodule_GN7V-46444 or Nodule_GN7V-49466 or Nodule_GN7V-46090 or Nodule_GN7V-64113 or Nodule_GN7V-62885 or Nodule_GN7V-45335 or Nodule_GN7V-56475 or Nodule_GN7V-59272 or Nodule_GN7V-47792 or Nodule_GN7V-47565 or Nodule_GN7V-47076 or Nodule_GN7V-53102 or Nodule_GN7V-53619 or Nodule_GN7V-65081 or Nodule_GN7V-65632 or Nodule_GN7V-66359 or Nodule_GN7V-41666 or Nodule_GN7V-42119 or Nodule_GN7V-43763 or Nodule_GN7V-45923 or Nodule_GN7V-49114 or Nodule_GN7V-49735 or Nodule_GN7V-50412 or Nodule_GN7V-51924 or Nodule_GN7V-52041 or Nodule_GN7V-52653 or Nodule_GN7V-52861 or Nodule_GN7V-54500 or Nodule_GN7V-55259 or Nodule_GN7V-55782 or Nodule_GN7V-56148 or Nodule_GN7V-56190 or Nodule_GN7V-56434 or Nodule_GN7V-58080 or Nodule_GN7V-59401 or Nodule_GN7V-59535 or Nodule_GN7V-60217 or Nodule_GN7V-60448 or Nodule_GN7V-60665 or Nodule_GN7V-61407 or Nodule_GN7V-63272 or Nodule_GN7V-64459

2208. Nodule_R_Beta_Oxidation_x
   Nodule_ATP + 8 Nodule_CO-A + 7 Nodule_MNXM2 + 7 Nodule_MNXM4 + 7 Nodule_NAD + Nodule_PALMITATE -> 8 Nodule_ACETYL-COA + Nodule_AMP + 7 Nodule_MNXM1 + 7 Nodule_MNXM22 + 7 Nodule_NADH + Nodule_PPI  (compartment x)

2209. Nodule_R_CATAL-RXN_x
   2 Nodule_MNXM22 -> 2 Nodule_MNXM2 + Nodule_MNXM4  (compartment x)
   Genes: Nodule_GN7V-61479 or Nodule_GN7V-48619 or Nodule_GN7V-48124 or Nodule_GN7V-53454

2210. Nodule_R_Lauroyl-CoA_oxi_x
   5 Nodule_CO-A + 5 Nodule_FAD + Nodule_LAUROYLCOA-CPD + 5 Nodule_MNXM2 + 5 Nodule_NAD -> 6 Nodule_ACETYL-COA + 5 Nodule_FADH2 + 5 Nodule_NADH  (compartment x)

2211. Nodule_R_FAD_reg_x
   Nodule_FADH2 + Nodule_MNXM4 -> Nodule_FAD + Nodule_MNXM1 + Nodule_MNXM22  (compartment x)

2212. Nodule_R_Linoleoyl-CoA_oxi_x
   8 Nodule_CO-A + 7 Nodule_FAD + Nodule_LINOLEOYL-COA + 8 Nodule_MNXM2 + Nodule_NADPH + 8 Nodule_NAD -> 9 Nodule_ACETYL-COA + 7 Nodule_FADH2 + 8 Nodule_NADH + Nodule_NADP  (compartment x)

2213. Nodule_R_NADH-KINASE-RXN_x
   Nodule_ATP + Nodule_NADH -> Nodule_ADP + Nodule_MNXM1 + Nodule_NADPH  (compartment x)
   Genes: Nodule_GN7V-46433 or Nodule_GN7V-57939 or Nodule_GN7V-44190 or Nodule_GN7V-59823

2214. Nodule_R_RXN-3522_x
   2 Nodule_CPD-318 + Nodule_NADPH -> 2 Nodule_ASCORBATE + Nodule_MNXM1 + Nodule_NADP  (compartment x)
   Genes: Nodule_GN7V-44811 or Nodule_GN7V-50498

2215. Nodule_R_GLUTATHIONE-REDUCT-NADPH-RXN_x
   2 Nodule_MNXM57 + Nodule_NADP -> Nodule_MNXM1 + Nodule_NADPH + Nodule_OXIDIZED-GLUTATHIONE  (compartment x)
   Genes: Nodule_GN7V-65802 or Nodule_GN7V-67290 or Nodule_GN7V-43768 or Nodule_GN7V-49552 or Nodule_GN7V-51135 or Nodule_GN7V-58185 or Nodule_GN7V-60196

2216. Nodule_R_ISOCITDEH-RXN_x
   Nodule_NADP + Nodule_THREO-DS-ISO-CITRATE -> Nodule_2-KETOGLUTARATE + Nodule_MNXM13 + Nodule_NADPH  (compartment x)
   Genes: Nodule_GN7V-41191 or Nodule_GN7V-41964 or Nodule_GN7V-49349 or Nodule_GN7V-50896 or Nodule_GN7V-54368 or Nodule_GN7V-59138

2217. Nodule_R_ALANINE-AMINOTRANSFERASE-RXN_x
   Nodule_2-KETOGLUTARATE + Nodule_MNXM32 -> Nodule_MNXM23 + Nodule_MNXM89557  (compartment x)
   Genes: Nodule_GN7V-46060 or Nodule_GN7V-51425 or Nodule_GN7V-59124 or Nodule_GN7V-53081 or Nodule_GN7V-64082 or Nodule_GN7V-42853

2218. Nodule_R_ASPAMINOTRANS-RXN_x
   Nodule_2-KETOGLUTARATE + Nodule_MNXM42 -> Nodule_MNXM89557 + Nodule_OXALACETIC_ACID  (compartment x)
   Genes: Nodule_GN7V-55492 or Nodule_GN7V-63780 or Nodule_GN7V-48344 or Nodule_GN7V-50509 or Nodule_GN7V-62172 or Nodule_GN7V-48800 or Nodule_GN7V-43846 or Nodule_GN7V-49869 or Nodule_GN7V-49377 or Nodule_GN7V-47897 or Nodule_GN7V-47759 or Nodule_GN7V-47635 or Nodule_GN7V-61625 or Nodule_GN7V-50050 or Nodule_GN7V-42854 or Nodule_GN7V-64674

2219. Nodule_R_GLYCINE-AMINOTRANSFERASE-RXN_x
   Nodule_2-KETOGLUTARATE + Nodule_MNXM29 -> Nodule_GLYOX + Nodule_MNXM89557  (compartment x)
   Genes: Nodule_GN7V-46060 or Nodule_GN7V-51425 or Nodule_GN7V-59731 or Nodule_GN7V-45255 or Nodule_GN7V-56967

2220. Nodule_R_ALANINE--GLYOXYLATE-AMINOTRANSFERASE-RXN_x
   Nodule_GLYOX + Nodule_MNXM32 -> Nodule_MNXM23 + Nodule_MNXM29  (compartment x)
   Genes: Nodule_GN7V-46060 or Nodule_GN7V-51425 or Nodule_GN7V-59731 or Nodule_GN7V-66223 or Nodule_GN7V-66748 or Nodule_GN7V-40656 or Nodule_GN7V-41377 or Nodule_GN7V-45255 or Nodule_GN7V-46142 or Nodule_GN7V-49174 or Nodule_GN7V-51006 or Nodule_GN7V-56967 or Nodule_GN7V-58272 or Nodule_GN7V-62119

2221. Nodule_R_SERINE-GLYOXYLATE-AMINOTRANSFERASE-RXN_x
   Nodule_GLYOX + Nodule_MNXM53 -> Nodule_MNXM29 + Nodule_OH-PYR  (compartment x)
   Genes: Nodule_GN7V-59731 or Nodule_GN7V-45255 or Nodule_GN7V-56967

2222. Nodule_R_Oleoyl-CoA_oxi_x
   8 Nodule_CO-A + 7 Nodule_FAD + 8 Nodule_MNXM2 + 8 Nodule_NAD + Nodule_OLEOYL-COA -> 9 Nodule_ACETYL-COA + 7 Nodule_FADH2 + Nodule_MNXM1 + 8 Nodule_NADH  (compartment x)

2223. Nodule_R_Palmityl-CoA_oxi_x
   Nodule_CO-A + Nodule_FAD + Nodule_MNXM2 + Nodule_NAD + Nodule_PALMITYL-COA -> Nodule_ACETYL-COA + Nodule_FADH2 + Nodule_NADH + Nodule_TETRADECANOYL-COA  (compartment x)

2224. Nodule_R_Tetradecanoyl-CoA_oxi_x
   6 Nodule_CO-A + 6 Nodule_FAD + 6 Nodule_MNXM2 + 6 Nodule_NAD + Nodule_TETRADECANOYL-COA -> 7 Nodule_ACETYL-COA + 6 Nodule_FADH2 + 6 Nodule_NADH  (compartment x)

2225. Nodule_R_Stearoyl-CoA_oxi_x
   Nodule_CO-A + Nodule_FAD + Nodule_MNXM2 + Nodule_NAD + Nodule_STEAROYL-COA -> Nodule_ACETYL-COA + Nodule_FADH2 + Nodule_NADH + Nodule_PALMITYL-COA  (compartment x)

2226. Nodule_R_SULFITE-OXIDASE-RXN_x
   Nodule_MNXM2 + Nodule_MNXM4 + Nodule_SO3 -> Nodule_MNXM22 + Nodule_MNXM58  (compartment x)
   Genes: Nodule_GN7V-41273 or Nodule_GN7V-54011

2227. Nodule_R_URATE-OXIDASE-RXN_x
   Nodule_MNXM2 + Nodule_MNXM4 + Nodule_URATE -> Nodule_5-HYDROXYISOURATE + Nodule_MNXM22  (compartment x)
   Genes: Nodule_GN7V-67280 or Nodule_GN7V-41047 or Nodule_GN7V-52222

2228. Nodule_R_Acyl-CoA-oxidase_x
   Nodule_MNXM4 + Nodule_PROPIONYL-COA -> Nodule_ACRYLYL-COA + Nodule_MNXM22  (compartment x)

2229. Nodule_R_RXN-969_x
   Nodule_GLYCOLLATE + Nodule_MNXM4 -> Nodule_GLYOX + Nodule_MNXM22  (compartment x)

2230. Nodule_R_Dodecanoate_ACT_x
   Nodule_ATP + Nodule_CO-A + Nodule_DODECANOATE -> Nodule_AMP + Nodule_LAUROYLCOA-CPD + Nodule_PPI  (compartment x)

2231. Nodule_R_Linoleate_ACT_x
   Nodule_ATP + Nodule_CO-A + Nodule_LINOLEIC_ACID -> Nodule_AMP + Nodule_LINOLEOYL-COA + Nodule_PPI  (compartment x)

2232. Nodule_R_Myristate_ACT_x
   Nodule_ATP + Nodule_CO-A + Nodule_CPD-7836 -> Nodule_AMP + Nodule_PPI + Nodule_TETRADECANOYL-COA  (compartment x)

2233. Nodule_R_Oleate_ACT_x
   Nodule_ATP + Nodule_CO-A + Nodule_OLEATE-CPD -> Nodule_AMP + Nodule_OLEOYL-COA + Nodule_PPI  (compartment x)

2234. Nodule_R_Palmitate_ACT_x
   Nodule_ATP + Nodule_CO-A + Nodule_PALMITATE -> Nodule_AMP + Nodule_PALMITYL-COA + Nodule_PPI  (compartment x)

2235. Nodule_R_Stearate_ACT_x
   Nodule_ATP + Nodule_CO-A + Nodule_STEARIC_ACID -> Nodule_AMP + Nodule_PPI + Nodule_STEAROYL-COA  (compartment x)

2236. Nodule_R_MALATE-DEH-RXN_x
   Nodule_MNXM98 + Nodule_NAD -> Nodule_MNXM1 + Nodule_NADH + Nodule_OXALACETIC_ACID  (compartment x)
   Genes: Nodule_GN7V-64411 or Nodule_GN7V-63744 or Nodule_GN7V-62670 or Nodule_GN7V-61234 or Nodule_GN7V-60222 or Nodule_GN7V-58493 or Nodule_GN7V-55246 or Nodule_GN7V-52413 or Nodule_GN7V-51674 or Nodule_GN7V-43584 or Nodule_GN7V-43515 or Nodule_GN7V-41749 or Nodule_GN7V-41749 or Nodule_GN7V-43515 or Nodule_GN7V-43584 or Nodule_GN7V-51674 or Nodule_GN7V-52413 or Nodule_GN7V-55246 or Nodule_GN7V-58493 or Nodule_GN7V-60222 or Nodule_GN7V-61234 or Nodule_GN7V-62670 or Nodule_GN7V-63744 or Nodule_GN7V-64411

2237. Nodule_R_BHBDCLOS-RXN_x
   Nodule_CPD-650 + Nodule_NAD -> Nodule_ACETOACETYL-COA + Nodule_MNXM1 + Nodule_NADH  (compartment x)
   Genes: Nodule_GN7V-51052 or Nodule_GN7V-60682 or Nodule_GN7V-53868

2238. Nodule_R_HYDROXYPYRUVATE-REDUCTASE-RXN-NAD_x
   Nodule_GLYCERATE + Nodule_NAD -> Nodule_MNXM1 + Nodule_NADH + Nodule_OH-PYR  (compartment x)
   Genes: Nodule_GN7V-64068 or Nodule_GN7V-45054 or Nodule_GN7V-56462 or Nodule_GN7V-64381 or Nodule_GN7V-60593 or Nodule_GN7V-42099 or Nodule_GN7V-52671 or Nodule_GN7V-41339 or Nodule_GN7V-46541 or Nodule_GN7V-60785 or Nodule_GN7V-42787 or Nodule_GN7V-65787 or Nodule_GN7V-66173

2239. Nodule_R_RXN-3523_x
   2 Nodule_CPD-318 -> Nodule_ASCORBATE + Nodule_L-DEHYDRO-ASCORBATE + Nodule_MNXM1  (compartment x)

2240. Nodule_R_3PGAREARR-RXN_c
   Nodule_MNXM275 -> Nodule_MNXM126  (cytosol)
   Genes: Nodule_GN7V-41742 or Nodule_GN7V-62483 or Nodule_GN7V-45448

2241. Nodule_R_3PGAREARR-RXN_p
   Nodule_MNXM275 -> Nodule_MNXM126  (compartment p)
   Genes: Nodule_GN7V-41742 or Nodule_GN7V-62483 or Nodule_GN7V-45448

2242. Nodule_R_4.2.1.59-RXN_p
   Nodule_3-Hydroxy-octanoyl-ACPs -> Nodule_2-Octenoyl-ACPs + Nodule_MNXM2  (compartment p)

2243. Nodule_R_4.2.1.61-RXN_p
   Nodule_R-3-Hydroxypalmitoyl-ACPs -> Nodule_2-Hexadecenoyl-ACPs + Nodule_MNXM2  (compartment p)

2244. Nodule_R_CELLULOSE-SYNTHASE-UDP-FORMING-RXN_c
   Nodule_UDP-GLUCOSE -> Nodule_CELLULOSE + Nodule_MNXM1 + Nodule_UDP  (cytosol)
   Genes: Nodule_GN7V-65475 or Nodule_GN7V-41012 or Nodule_GN7V-41082 or Nodule_GN7V-42567 or Nodule_GN7V-42790 or Nodule_GN7V-44026 or Nodule_GN7V-44174 or Nodule_GN7V-44503 or Nodule_GN7V-44858 or Nodule_GN7V-44897 or Nodule_GN7V-45176 or Nodule_GN7V-45179 or Nodule_GN7V-45264 or Nodule_GN7V-45639 or Nodule_GN7V-45903 or Nodule_GN7V-46533 or Nodule_GN7V-46755 or Nodule_GN7V-46950 or Nodule_GN7V-47758 or Nodule_GN7V-47877 or Nodule_GN7V-48070 or Nodule_GN7V-48115 or Nodule_GN7V-48358 or Nodule_GN7V-48919 or Nodule_GN7V-49792 or Nodule_GN7V-50888 or Nodule_GN7V-51037 or Nodule_GN7V-51192 or Nodule_GN7V-53794 or Nodule_GN7V-53955 or Nodule_GN7V-53987 or Nodule_GN7V-54811 or Nodule_GN7V-55070 or Nodule_GN7V-55747 or Nodule_GN7V-56222 or Nodule_GN7V-56713 or Nodule_GN7V-57147 or Nodule_GN7V-57756 or Nodule_GN7V-57979 or Nodule_GN7V-58575 or Nodule_GN7V-58597 or Nodule_GN7V-59794 or Nodule_GN7V-60258 or Nodule_GN7V-60543 or Nodule_GN7V-60598 or Nodule_GN7V-61318 or Nodule_GN7V-62414 or Nodule_GN7V-62938 or Nodule_GN7V-62964 or Nodule_GN7V-63045 or Nodule_GN7V-63252 or Nodule_GN7V-63476 or Nodule_GN7V-63528

2245. Nodule_R_DIAMINOPIMEPIM-RXN_p
   Nodule_LL-DIAMINOPIMELATE -> Nodule_MESO-DIAMINOPIMELATE  (compartment p)
   Genes: Nodule_GN7V-56552 or Nodule_GN7V-62720

2246. Nodule_R_DIHYDROXYISOVALDEHYDRAT-RXN_p
   Nodule_CPD-13357 -> Nodule_2-KETO-ISOVALERATE + Nodule_MNXM2  (compartment p)
   Genes: Nodule_GN7V-56374

2247. Nodule_R_DIHYDROXYMETVALDEHYDRAT-RXN_p
   Nodule_1-KETO-2-METHYLVALERATE -> Nodule_2-KETO-3-METHYL-VALERATE + Nodule_MNXM2  (compartment p)

2248. Nodule_R_DLACTDEHYDROGFAD-RXN_c
   Nodule_D-LACTATE + Nodule_Ubiquinones -> Nodule_MNXM23 + Nodule_Ubiquinols  (cytosol)
   Genes: Nodule_GN7V-53640 or Nodule_GN7V-65979

2249. Nodule_R_FUMHYDR-RXN_c
   Nodule_MNXM98 -> Nodule_MNXM2 + Nodule_MNXM93  (cytosol)
   Genes: Nodule_GN7V-66579 or Nodule_GN7V-57502 or Nodule_GN7V-60779 or Nodule_GN7V-63142

2250. Nodule_R_FUMHYDR-RXN_m
   Nodule_MNXM98 -> Nodule_MNXM2 + Nodule_MNXM93  (mitochondrion)
   Genes: Nodule_GN7V-66579 or Nodule_GN7V-57502 or Nodule_GN7V-60779 or Nodule_GN7V-63142

2251. Nodule_R_3-HYDROXYISOBUTYRYL-COA-HYDROLASE-RXN_m
   Nodule_CPD-12173 + Nodule_MNXM2 -> Nodule_CO-A + Nodule_CPD-12175 + Nodule_MNXM1  (mitochondrion)
   Genes: Nodule_GN7V-64460 or Nodule_GN7V-56036 or Nodule_GN7V-61172 or Nodule_GN7V-42927 or Nodule_GN7V-60892 or Nodule_GN7V-41486 or Nodule_GN7V-46899

2252. Nodule_R_1.2.1.25-RXN_m
   Nodule_2-KETO-ISOVALERATE + Nodule_CO-A + Nodule_NAD -> Nodule_ISOBUTYRYL-COA + Nodule_MNXM13 + Nodule_NADH  (mitochondrion)
   Genes: Nodule_GN7V-45148 or Nodule_GN7V-60634 or Nodule_GN7V-54381 or Nodule_GN7V-47835 or Nodule_GN7V-59495 or Nodule_GN7V-53108

2253. Nodule_R_MEPROPCOA-ETF-RXN_m
   Nodule_ETF-Oxidized + Nodule_ISOBUTYRYL-COA + Nodule_MNXM1 -> Nodule_ETF-Reduced + Nodule_METHACRYLYL-COA  (mitochondrion)

2254. Nodule_R_1.5.5.1-RXN_m
   Nodule_ETF-Reduced + Nodule_Ubiquinones -> Nodule_ETF-Oxidized + Nodule_MNXM1 + Nodule_Ubiquinols  (mitochondrion)
   Genes: Nodule_GN7V-65935 or Nodule_GN7V-43893

2255. Nodule_R_2-MEBUCOA-ETF-RXN_m
   Nodule_2-METHYL-BUTYRYL-COA + Nodule_ETF-Oxidized + Nodule_MNXM1 -> Nodule_CPD-1083 + Nodule_ETF-Reduced  (mitochondrion)

2256. Nodule_R_PROLINE-DEHYDROGENASE_m
   Nodule_ETF-Oxidized + Nodule_MNXM114 -> Nodule_ETF-Reduced + Nodule_L-DELTA1-PYRROLINE_5-CARBOXYLATE  (mitochondrion)

2257. Nodule_R_RXN-7183-NADP_m
   Nodule_L-DELTA1-PYRROLINE_5-CARBOXYLATE + 2 Nodule_MNXM2 + Nodule_NADP -> Nodule_MNXM1 + Nodule_MNXM89557 + Nodule_NADPH  (mitochondrion)
   Genes: Nodule_GN7V-57771 or Nodule_GN7V-42487 or Nodule_GN7V-50855 or Nodule_GN7V-56669 or Nodule_GN7V-60980

2258. Nodule_R_1.10.2.2-RXN_m
   2 Nodule_Cytochromes-C-Oxidized + 2 Nodule_MNXM1 + Nodule_Ubiquinols -> 2 Nodule_MNXM746 + 4 Nodule_Pumped-PROTON + Nodule_Ubiquinones  (mitochondrion)
   Genes: Nodule_GN7V-62533 or Nodule_GN7V-58054 or Nodule_GN7V-56641 or Nodule_GN7V-50242 or Nodule_GN7V-58854 or Nodule_GN7V-58656 or Nodule_GN7V-65609

2259. Nodule_R_CYTOCHROME-C-OXIDASE-RXN_m
   8 Nodule_MNXM1 + Nodule_MNXM4 + 4 Nodule_MNXM746 -> 4 Nodule_Cytochromes-C-Oxidized + 2 Nodule_MNXM2 + 4 Nodule_Pumped-PROTON  (mitochondrion)
   Genes: Nodule_GN7V-64745 or Nodule_GN7V-64942 or Nodule_GN7V-65492 or Nodule_GN7V-66112 or Nodule_GN7V-66335 or Nodule_GN7V-66408 or Nodule_GN7V-67132 or Nodule_GN7V-40494 or Nodule_GN7V-43583 or Nodule_GN7V-44134 or Nodule_GN7V-48949 or Nodule_GN7V-52361 or Nodule_GN7V-55853 or Nodule_GN7V-57584 or Nodule_GN7V-58965 or Nodule_GN7V-61741

2260. Nodule_R_GALACTONOLACTONE-DEHYDROGENASE-RXN_m
   Nodule_CPD-330 + 2 Nodule_Cytochromes-C-Oxidized -> Nodule_ASCORBATE + 3 Nodule_MNXM1 + 2 Nodule_MNXM746  (mitochondrion)
   Genes: Nodule_GN7V-51519 or Nodule_GN7V-60364

2261. Nodule_R_DIHYDROFOLATEREDUCT-RXN_m
   Nodule_DIHYDROFOLATE + Nodule_MNXM1 + Nodule_NADPH -> Nodule_NADP + Nodule_THF  (mitochondrion)
   Genes: Nodule_G-7081 or Nodule_GN7V-65138 or Nodule_GN7V-66144 or Nodule_GN7V-67142 or Nodule_GN7V-62526 or Nodule_GN7V-59039 or Nodule_GN7V-54769 or Nodule_GN7V-62268 or Nodule_G-7081

2262. Nodule_R_ISOCITDEH-RXN_m
   Nodule_NADP + Nodule_THREO-DS-ISO-CITRATE -> Nodule_2-KETOGLUTARATE + Nodule_MNXM13 + Nodule_NADPH  (mitochondrion)
   Genes: Nodule_GN7V-41191 or Nodule_GN7V-41964 or Nodule_GN7V-49349 or Nodule_GN7V-50896 or Nodule_GN7V-54368 or Nodule_GN7V-59138

2263. Nodule_R_2OXOGLUTARATEDEH-RXN_m
   Nodule_2-KETOGLUTARATE + Nodule_CO-A + Nodule_NAD -> Nodule_MNXM13 + Nodule_NADH + Nodule_SUC-COA  (mitochondrion)

2264. Nodule_R_CARBAMATE-KINASE-RXN_m
   Nodule_ATP + Nodule_MNXM13 + Nodule_MNXM15 -> Nodule_ADP + Nodule_CARBAMOYL-P + 2 Nodule_MNXM1  (mitochondrion)

2265. Nodule_R_Mitochondrial_ATP_Synthase_m
   3 Nodule_ADP + 3 Nodule_MNXM9 + 10 Nodule_Pumped-PROTON -> 3 Nodule_ATP + 7 Nodule_MNXM1 + 3 Nodule_MNXM2  (mitochondrion)

2266. Nodule_R_ADENYL-KIN-RXN_m
   Nodule_AMP + Nodule_ATP -> 2 Nodule_ADP  (mitochondrion)
   Genes: Nodule_GN7V-66511 or Nodule_GN7V-42186 or Nodule_GN7V-42576 or Nodule_GN7V-43034 or Nodule_GN7V-43101 or Nodule_GN7V-43222 or Nodule_GN7V-45076 or Nodule_GN7V-46322 or Nodule_GN7V-46627 or Nodule_GN7V-47378 or Nodule_GN7V-47649 or Nodule_GN7V-47889 or Nodule_GN7V-56104 or Nodule_GN7V-58443 or Nodule_GN7V-58456 or Nodule_GN7V-60018 or Nodule_GN7V-62314 or Nodule_GN7V-63430 or Nodule_GN7V-63706 or Nodule_GN7V-64152